Cardiolipin Biosynthesis CL(18:2(9Z,12Z)/22:5(4Z,7Z,10Z,13Z,16Z)/22:6(4Z,7Z,10Z,13Z,16Z,19Z)/16:1(9Z)) (SMP0659191)

Organism: Rattus norvegicus
Category: Metabolite Pathway / Metabolic

Description
Cardiolipin (CL) is an important component of the inner mitochondrial membrane where it constitutes about 20% of the total lipid composition. It is essential for the optimal function of numerous enzymes that are involved in mitochondrial energy metabolism (Wikipedia). Cardiolipin biosynthesis occurs mainly in the mitochondria, but there also exists an alternative synthesis route for CDP-diacylglycerol that takes place in the endoplasmic reticulum. This second route may supplement this pathway. All membrane-localized enzymes are coloured dark green in the image. First, dihydroxyacetone phosphate (or glycerone phosphate) from glycolysis is used by the cytosolic enzyme glycerol-3-phosphate dehydrogenase [NAD(+)] to synthesize sn-glycerol 3-phosphate. Second, the mitochondrial outer membrane enzyme glycerol-3-phosphate acyltransferase esterifies an acyl-group to the sn-1 position of sn-glycerol 3-phosphate to form 1-acyl-sn-glycerol 3-phosphate (lysophosphatidic acid or LPA). Third, the enzyme 1-acyl-sn-glycerol-3-phosphate acyltransferase converts LPA into phosphatidic acid (PA or 1,2-diacyl-sn-glycerol 3-phosphate) by esterifying an acyl-group to the sn-2 position of the glycerol backbone. PA is then transferred to the inner mitochondrial membrane to continue cardiolipin synthesis. Fourth, magnesium-dependent phosphatidate cytidylyltransferase catalyzes the conversion of PA into CDP-diacylglycerol. Fifth, CDP-diacylglycerol--glycerol-3-phosphate 3-phosphatidyltransferase synthesizes phosphatidylglycerophosphate (PGP). Sixth, phosphatidylglycerophosphatase and protein-tyrosine phosphatase dephosphorylates PGP to form phosphatidylglycerol (PG). Last, cardiolipin synthase catalyzes the synthesis of cardiolipin by transferring a phosphatidyl group from a second CDP-diacylglycerol to PG. It requires a divalent metal cation cofactor.

References
PMID 15057822, PMID 22673903, PMID 15489334, PMID 15632090